A KEGG organism pathway
Organism: Granulibacter bethesdensis CGDNIH2 (Prokaryotes > Bacteria > Alphaproteobacteria > Granulibacter)
Projected from a reference pathway through KEGG orthologs, so not all of it need apply to this organism.
Only part of this genome's gene assignments is listed here.

## Reactions
  Acetyl-CoA <=> Acetoacetyl-CoA. 2 Acetyl-CoA <=> CoA + Acetoacetyl-CoA (R00238, EC 2.3.1.9). Catalysed by acetyl-CoA C-acetyltransferase: GbCGDNIH2_0447.
  Succinate semialdehyde => Succinate. Succinate semialdehyde + NAD+ + H2O <=> Succinate + NADH + H+ (R00713, EC 1.2.1.16). Catalysed by succinate-semialdehyde dehydrogenase / glutarate-semialdehyde dehydrogenase: GbCGDNIH2_1537.
  Succinate semialdehyde => Succinate. Succinate semialdehyde + NADP+ + H2O <=> Succinate + NADPH + H+ (R00714, EC 1.2.1.16, 1.2.1.79). Catalysed by succinate-semialdehyde dehydrogenase / glutarate-semialdehyde dehydrogenase: GbCGDNIH2_1537.
  Succinate <=> Fumarate. Quinone + Succinate <=> Hydroquinone + Fumarate (R02164, EC 1.3.5.1). Catalysed by succinate dehydrogenase flavoprotein subunit: GbCGDNIH2_2078; succinate dehydrogenase iron-sulfur subunit: GbCGDNIH2_2077.
  Pyruvate => (S)-2-Acetolactate. (S)-2-Acetolactate + CO2 <=> 2 Pyruvate (R00226, EC 2.2.1.6). Catalysed by acetolactate synthase I/II/III large subunit: GbCGDNIH2_1481; acetolactate synthase I/III small subunit: GbCGDNIH2_1480.
  (S)-3-Hydroxybutanoyl-CoA <=> Acetoacetyl-CoA. (S)-3-Hydroxybutanoyl-CoA + NADP+ <=> Acetoacetyl-CoA + NADPH + H+ (R01976, EC 1.1.1.157). Catalysed by 3-hydroxybutyryl-CoA dehydrogenase: GbCGDNIH2_2092.
  (R)-3-Hydroxybutanoyl-CoA <=> Acetoacetyl-CoA. (R)-3-Hydroxybutanoyl-CoA + NADP+ <=> Acetoacetyl-CoA + NADPH + H+ (R01977, EC 1.1.1.36). Catalysed by acetoacetyl-CoA reductase: GbCGDNIH2_0449.
  (R)-3-Hydroxybutanoyl-CoA <=> Poly-beta-hydroxybutyrate. n (R)-3-Hydroxybutanoyl-CoA <=> Poly-beta-hydroxybutyrate + n CoA (R04254, EC 2.3.1.304). Catalysed by poly[(R)-3-hydroxyalkanoate] polymerase subunit PhaC: GbCGDNIH2_1432, GbCGDNIH2_1995.

Name of this pathway: Butanoate metabolism - Granulibacter bethesdensis CGDNIH2
KEGG pathway gbh00650
Class: Metabolism > Carbohydrate metabolism
